Cyanoamino acid metabolism - Saccharolobus islandicus Y.G.57.14
KEGG pathway siy00460
Organism: Saccharolobus islandicus Y.G.57.14 (Prokaryotes > Archaea > Thermoproteota > Saccharolobus)
Projected from a reference pathway through KEGG orthologs, so not all of it need apply to this organism.
Class: Metabolism > Metabolism of other amino acids

Reactions:
L-Asparagine => L-Aspartate. L-Asparagine + H2O <=> L-Aspartate + Ammonia (R00485, EC 3.5.1.1). Catalysed by L-asparaginase / beta-aspartyl-peptidase: YG5714_0151.
3-Cyano-L-alanine => gamma-Glutamyl-beta-cyanoalanine. 3-Cyano-L-alanine + L-Glutamate <=> gamma-Glutamyl-beta-cyanoalanine + H2O (R03970, EC 2.3.2.2). Catalysed by gamma-glutamyltranspeptidase / glutathione hydrolase: YG5714_2270.
3-Aminopropiononitrile => gamma-Glutamyl-beta-aminopropiononitrile. 3-Aminopropiononitrile + L-Glutamate <=> gamma-Glutamyl-beta-aminopropiononitrile + H2O (R03971, EC 2.3.2.2). Catalysed by gamma-glutamyltranspeptidase / glutathione hydrolase: YG5714_2270.
Glycine <=> L-Serine. 5,10-Methylenetetrahydrofolate + Glycine + H2O <=> Tetrahydrofolate + L-Serine (R00945, EC 2.1.2.1). Catalysed by glycine hydroxymethyltransferase: YG5714_1587.
